SRR9220408.asm1 (Gibbons-Lab/2021_microbiome_course_data): Inorganic Ion Transport and Metabolism
Organism: an organism or community that the file does not name
45 reactions and 37 genes.
The model file names no subsystems; reactions are grouped by the subsystem or pathway that their identifiers have in BiGG, VMH, KEGG or MetaCyc, so a group may be only a fragment of its pathway.

1. Calcium / sodium antiporter (1:1) (CAt6pp)
   Calcium [cytosol] + Sodium [periplasm] ⇌ Calcium [periplasm] + Sodium [cytosol]
   Rhea 29255, 29256; MetaNetX MNXR96460

2. Copper (Cu+2) ABC transporter (periplasm) (CU2abcpp), EC 3.6.3.4
   ATP [cytosol] + Copper [cytosol] + H2O [cytosol] → ADP [cytosol] + Copper [periplasm] + H+ [cytosol] + Phosphate [cytosol]
   Genes: k141_26_9 or k141_59_16
   Rhea 10376, 10377; MetaNetX MNXR96950

3. Iron (II) transport via ABC system (periplasm) (FE2abcpp)
   ATP [cytosol] + Fe2+ [periplasm] + H2O [cytosol] → ADP [cytosol] + Fe2+ [cytosol] + H+ [cytosol] + Phosphate [cytosol]
   Genes: k141_18_2 or k141_44_40
   MetaNetX MNXR99504

4. Iron (II) transport in via proton symport (periplasm) (FE2t2pp)
   Fe2+ [periplasm] + H+ [periplasm] → Fe2+ [cytosol] + H+ [cytosol]
   Genes: k141_26_172
   Rhea 29579, 29580; MetaNetX MNXR99501

5. Iron transport from ferric-dicitrate via ABC system (periplasm) (FE3DCITabcpp)
   ATP [cytosol] + Fe(III)dicitrate [periplasm] + H2O [cytosol] → ADP [cytosol] + 2 Citrate [cytosol] + Iron (Fe3+) [cytosol] + H+ [cytosol] + Phosphate [cytosol]
   Genes: k141_40_9 or k141_61_7 or k141_64_14
   MetaNetX MNXR99508

6. Iron (III) transport via ABC system (periplasm to cytoplasm) (FE3abcpp), EC 3.6.3.30
   ATP [cytosol] + Iron (Fe3+) [periplasm] + H2O [cytosol] → ADP [cytosol] + Iron (Fe3+) [cytosol] + H+ [cytosol] + Phosphate [cytosol]
   Genes: k141_26_84
   Rhea 12332, 12333; MetaNetX MNXR99525

7. Fe-enterobactin transport via ABC system (periplasm) (FEENTERabcpp), EC 3.6.3.34
   ATP [cytosol] + Fe-enterobactin [periplasm] + H2O [cytosol] → ADP [cytosol] + Fe-enterobactin [cytosol] + H+ [cytosol] + Phosphate [cytosol]
   MetaNetX MNXR99546

8. Fe-enterobactin reduction (Fe(III)-unloading) (FEENTERR1)
   FADH2 + 2 Fe-enterobactin → 2 Enterochelin + FAD + 2 Fe2+ + 2 H+  (cytosol)
   MetaNetX MNXR99543

9. Enterochelin transport (secretion periplasm) (FEENTERtex)
   Enterochelin [periplasm] + H+ [periplasm] → Enterochelin [extracellular space] + H+ [cytosol]
   MetaNetX MNXR99548

10. Hydrogen sulfide oxidation (H2SO)
   Hydrogen sulfide + 2 O2 → 2 H+ + Sulfate  (cytosol)
   Genes: none (spontaneous)
   MetaNetX MNXR100493

11. Mercury (Hg+2) ABC transporter (periplasm) (HG2abcpp)
   ATP [cytosol] + H2O [cytosol] + Mercury charged 2 [cytosol] → ADP [cytosol] + H+ [cytosol] + Mercury charged 2 [periplasm] + Phosphate [cytosol]
   Genes: k141_59_16
   MetaNetX MNXR100623

12. Potassium transport in via proton symport (periplasm) (Kt2pp)
   H+ [periplasm] + Potassium [periplasm] → H+ [cytosol] + Potassium [cytosol]
   Genes: k141_21_12
   Rhea 28490, 28491; MetaNetX MNXR100951

13. Magnesium (Mg+2) ABC transporter (ubtake, periplasm) (MG2uabcpp), EC 3.6.3.2
   ATP [cytosol] + H2O [cytosol] + Magnesium [periplasm] → ADP [cytosol] + H+ [cytosol] + Magnesium [cytosol] + Phosphate [cytosol]
   Genes: k141_41_1 or k141_9_9
   Rhea 10260, 10261; MetaNetX MNXR101505

14. Sodium proton antiporter (H:NA is 2) (periplasm) (NAt3_2pp)
   2 H+ [periplasm] + Sodium [cytosol] → 2 H+ [cytosol] + Sodium [periplasm]
   Genes: k141_44_24
   Rhea 29251, 29252; MetaNetX MNXR101915

15. Ammonia reversible transport (periplasm) (NH4tpp)
   Ammonium [periplasm] ⇌ Ammonium [cytosol]
   Genes: k141_39_95 (can also be spontaneous)
   Rhea 28747, 28748; MetaNetX MNXR101950

16. O2 transport via diffusion (periplasm) (O2tpp)
   O2 [periplasm] ⇌ O2 [cytosol]
   Genes: none (spontaneous)
   MetaNetX MNXR102090

17. Phosphate reversible transport via symport (periplasm) (PIt2rpp)
   H+ [periplasm] + Phosphate [periplasm] → H+ [cytosol] + Phosphate [cytosol]
   Genes: k141_44_63
   Rhea 29939, 29940; MetaNetX MNXR102872

18. Phosphate transport via ABC system (uptake, periplasm) (PIuabcpp), EC 3.6.3.27
   ATP [cytosol] + H2O [cytosol] + Phosphate [periplasm] → ADP [cytosol] + H+ [cytosol] + 2 Phosphate [cytosol]
   Genes: (k141_26_110 and k141_26_112) or (k141_26_110 and k141_26_111 and k141_26_112) or (k141_26_109 and k141_26_110 and k141_26_111 and k141_26_112)
   Rhea 24440, 24441; MetaNetX MNXR102870

19. Salmochelin S4 Fe III transport via ABC system periplasm (SALCHS4FEabcpp)
   ATP [cytosol] + H2O [cytosol] + Salmochelin-S4-Fe-III [periplasm] → ADP [cytosol] + H+ [cytosol] + Phosphate [cytosol] + Salmochelin-S4-Fe-III [cytosol]
   MetaNetX MNXR104256

20. Salmochelin S4 Fe III reduction Fe III unloading (SALCHS4FER1)
   FADH2 + 2 Salmochelin-S4-Fe-III → FAD + 2 Fe2+ + 4 H+ + 2 Salmochelin-S4  (cytosol)
   MetaNetX MNXR104253

21. Salmochelin S4 transport secretion periplasm (SALCHS4tex)
   H+ [periplasm] + Salmochelin-S4 [periplasm] → H+ [cytosol] + Salmochelin-S4 [extracellular space]
   MetaNetX MNXR104261

22. Selenite transport via diffusion, cytosol (SELTt)
   Selenite [extracellular space] ⇌ Selenite [cytosol]
   Rhea 34891, 34892; MetaNetX MNXR104325

23. Selenatenate transport via ABC system (periplasm) (SELabcpp)
   ATP [cytosol] + H2O [cytosol] + Selenate [periplasm] → ADP [cytosol] + H+ [cytosol] + Phosphate [cytosol] + Selenate [cytosol]
   Genes: k141_18_2 or k141_26_84 or k141_66_22 or (k141_1_64 and k141_26_84)

24. SELt
   Selenate [extracellular space] ⇌ Selenate [cytosol]

25. Selenate transport via proton symport (periplasm) (SELtpp)
   2 H+ [periplasm] + Selenate [periplasm] → 2 H+ [cytosol] + Selenate [cytosol]
   Genes: k141_66_22
   MetaNetX MNXR104328

26. Selenite ABC transporter (periplasm) (SLNTabcpp)
   ATP [cytosol] + H2O [cytosol] + Selenite [periplasm] → ADP [cytosol] + H+ [cytosol] + Phosphate [cytosol] + Selenite [cytosol]
   Genes: k141_66_22

27. Selenite transport via proton symport (periplasm) (SLNTtpp)
   H+ [periplasm] + Selenite [periplasm] → H+ [cytosol] + Selenite [cytosol]
   Genes: k141_66_22
   MetaNetX MNXR104445

28. Sulfate transport via ABC system (periplasm) (SULabcpp), EC 3.6.3.25
   ATP [cytosol] + H2O [cytosol] + Sulfate [periplasm] → ADP [cytosol] + H+ [cytosol] + Phosphate [cytosol] + Sulfate [cytosol]
   Genes: k141_26_84 or k141_39_106 or k141_66_22 or (k141_1_64 and k141_26_84)
   Rhea 10192, 10193; MetaNetX MNXR104655

29. Thiosulfate transport via ABC system (periplasm) (TSULabcpp), EC 3.6.3.25
   ATP [cytosol] + H2O [cytosol] + Thiosulfate [periplasm] → ADP [cytosol] + H+ [cytosol] + Phosphate [cytosol] + Thiosulfate [cytosol]
   Genes: k141_26_84 or k141_66_22 or (k141_1_64 and k141_26_84)
   Rhea 29871, 29872; MetaNetX MNXR104964

30. Cadmium (Cd+2) ABC transporter (periplasm) (CD2abcpp), EC 3.6.3.3, 3.6.3.46
   ATP [cytosol] + Cadmium [cytosol] + H2O [cytosol] → ADP [cytosol] + Cadmium [periplasm] + H+ [cytosol] + Phosphate [cytosol]
   Genes: k141_26_9 or k141_59_16
   Rhea 12132, 12133; MetaNetX MNXR96495

31. Cadmium (+2) transport in via permease (no H+) (CD2tpp)
   Cadmium [periplasm] → Cadmium [cytosol]
   Rhea 28707, 28708; MetaNetX MNXR96499

32. Cadmium (Cd+2) transport out via proton antiport (periplasm) (CD2t3pp)
   Cadmium [cytosol] + H+ [periplasm] → Cadmium [periplasm] + H+ [cytosol]
   Genes: k141_1_87
   Rhea 28739, 28740; MetaNetX MNXR96497

33. Chloride transport out via proton antiport (2:1) (periplasm) (CLt3_2pp)
   2 Chloride [cytosol] + H+ [periplasm] → 2 Chloride [periplasm] + H+ [cytosol]
   Genes: k141_44_19 or k141_59_10
   Rhea 29567, 29568; MetaNetX MNXR96796

34. Chloride ion transport in via diffusion (periplasm) (CLtipp)
   Chloride [periplasm] → Chloride [cytosol]
   Genes: k141_59_10

35. Cobalt (Co+2) ABC transporter (periplasm) (COBALT2abcpp)
   ATP [cytosol] + Co2+ [cytosol] + H2O [cytosol] → ADP [cytosol] + Co2+ [periplasm] + H+ [cytosol] + Phosphate [cytosol]
   Genes: k141_59_16 or (k141_23_89 and k141_26_125)
   Rhea 32779, 32780; MetaNetX MNXR96819

36. Cobalt II transport via ABC system periplasm I (Cobalt2abcppI)
   ATP [cytosol] + Co2+ [periplasm] + H2O [cytosol] → ADP [cytosol] + Co2+ [cytosol] + H+ [cytosol] + Phosphate [cytosol]
   Genes: k141_50_9 or k141_66_87 or (k141_23_89 and k141_26_125)
   Rhea 32779, 32780; MetaNetX MNXR96862

37. Cobalt (Co+2) transport out via proton antiport (periplasm) (COBALT2t3pp)
   Co2+ [cytosol] + H+ [periplasm] → Co2+ [periplasm] + H+ [cytosol]
   Genes: k141_1_87
   MetaNetX MNXR96820

38. Manganese (Mn+2) transport out via proton antiport (periplasm) (MN2t3pp)
   H+ [periplasm] + Manganese [cytosol] → H+ [cytosol] + Manganese [periplasm]
   Genes: k141_1_87
   MetaNetX MNXR101669

39. Manganese Mn2 transport via ABC system periplasm (MNabc_1), EC 3.6.3.35
   ATP [cytosol] + H2O [cytosol] + Manganese [periplasm] → ADP [cytosol] + H+ [cytosol] + Manganese [cytosol] + Phosphate [cytosol]
   Genes: k141_18_2 or k141_66_119 or (k141_18_1 and k141_18_2)
   Rhea 17365, 17366; MetaNetX MNXR101680

40. Nickle (Ni+2) ABC transporter (periplasm) (NI2abcpp), EC 3.6.3.24
   ATP [cytosol] + H2O [cytosol] + Nickel [cytosol] → ADP [cytosol] + H+ [cytosol] + Nickel [periplasm] + Phosphate [cytosol]
   Genes: k141_59_16
   Rhea 15557, 15558; MetaNetX MNXR101955

41. Nickel transport via ABC system (uptake, periplasm) (NI2uabcpp), EC 3.6.3.24
   ATP [cytosol] + H2O [cytosol] + Nickel [periplasm] → ADP [cytosol] + H+ [cytosol] + Nickel [cytosol] + Phosphate [cytosol]
   Genes: k141_1_1 or k141_50_10 or k141_9_9 or (k141_23_89 and k141_26_125) or (k141_9_1 and k141_9_2) or (k141_44_83 and k141_65_5 and k141_9_2) or (k141_44_83 and k141_9_1 and k141_9_2)
   Rhea 15557, 15558; MetaNetX MNXR101959

42. Nickle (Ni+2) transport out via proton antiport (periplasm) (NI2t3pp)
   H+ [periplasm] + Nickel [cytosol] → H+ [cytosol] + Nickel [periplasm]
   Genes: k141_1_87
   MetaNetX MNXR101956

43. Zinc (Zn+2) ABC transporter, efflux (periplasm) (ZN2abcpp), EC 3.6.3.5
   ATP [cytosol] + H2O [cytosol] + Zinc [cytosol] → ADP [cytosol] + H+ [cytosol] + Phosphate [cytosol] + Zinc [periplasm]
   Genes: k141_26_9 or k141_59_16
   Rhea 20621, 20622; MetaNetX MNXR105277

44. Zinc (Zn+2) transport via ABC system (periplasm) (ZNabcpp), EC 3.6.3.5
   ATP [cytosol] + H2O [cytosol] + Zinc [periplasm] → ADP [cytosol] + H+ [cytosol] + Phosphate [cytosol] + Zinc [cytosol]
   Genes: k141_18_2 or k141_40_9 or k141_61_7 or k141_64_14 or (k141_18_1 and k141_18_2)
   Rhea 29795, 29796; MetaNetX MNXR105281

45. Zinc (Zn+2) transport out via proton antiport (periplasm) (ZN2t3pp)
   H+ [periplasm] + Zinc [cytosol] → H+ [cytosol] + Zinc [periplasm]
   Genes: k141_1_87
   Rhea 28839, 28840; MetaNetX MNXR105278

Genes: k141_26_9, k141_59_16, k141_1_87, k141_44_19, k141_59_10, k141_23_89, k141_26_125, k141_50_9, k141_66_87, k141_18_2, k141_44_40, k141_26_172, k141_40_9, k141_61_7, k141_64_14, k141_26_84, k141_21_12, k141_41_1, k141_9_9, k141_66_119, k141_18_1, k141_44_24, k141_39_95, k141_1_1, k141_50_10, k141_9_1, k141_9_2, k141_44_83, k141_65_5, k141_44_63, k141_26_110, k141_26_112, k141_26_111, k141_26_109, k141_66_22, k141_1_64, k141_39_106